MetaCyc:inosine-5'-phosphate biosynthesis II in Arabidopsis thaliana
Subsystem of Model Exported from COBRA Toolbox (emilpaulitz/PCM), a genome-scale metabolic model of Arabidopsis thaliana. It holds 4 reactions and 2 genes.

reaction | equation | compartment | EC | gene rule | PMID
R01127: IMP 1,2-hydrolase (decyclizing) | H2O, water + Inosine 5-Monophosphate ⇌ 5-Formamidoimidazole-4-carboxamide ribotide | chloroplast | 3.5.4.10 | HHK36_000645 or lcl_JABCRI010000001.1_prot_KAF8412677.1_630 | -
SAICARS_h: SAICAR synthetase | Adenosine 5-triphosphate + Aspartate + 5-amino-1-(5-phosphonato-D-ribosyl)imidazolium-4-carboxylate → Adenosine 5-diphosphate + Orthophosphate + 2 H+, proton + (2S)-2-[5-amino-1-(5-O-phosphonato-beta-D-ribosyl)imidazole-4-carboxamido]succinate | chloroplast | 6.3.2.6 | - | -
R04209: 1-(5-phospho-D-ribosyl)-5-amino-4-imidazolecarboxylate carboxy-lyase | H+, proton + 5-amino-1-(5-phosphonato-D-ribosyl)imidazolium-4-carboxylate ⇌ CO2, carbon dioxide + 5-Aminoimidazole ribonucleotide | chloroplast | 4.1.1.21 | - | -
R04559: 1-(5'-phosphoribosyl)-5-amino-4-(N-succinocarboxamide)-imidazole AMP-lyase | (2S)-2-[5-amino-1-(5-O-phosphonato-beta-D-ribosyl)imidazole-4-carboxamido]succinate → Fumarate + 5-amino-1-(5-phospho-D-ribosyl)imidazole-4-carboxamide | chloroplast | 4.3.2.2 | - | -